YL31 (AGStecher/OMM12-Resource): pyridoxal 5'-phosphate biosynthesis I
Organism: Flavonifractor plautii
4 reactions and 3 genes.

reaction | equation | compartment | EC | gene rule | PMID
D-erythrose 4-phosphate:NAD+ oxidoreductase | H2O + NAD + D-Erythrose4-phosphate <-> 2 H+ + NADH + 4-Phosphoerythronate | cytosol | 1.2.1.72 | QQR07018_1 | -
3-Phosphoserine:2-oxoglutarate aminotransferase | 2-Oxoglutarate + phosphoserine <-> L-Glutamate + 3-Phosphonooxypyruvate | cytosol | 2.6.1.52 | QQR07028_1 | -
O-Phospho-4-hydroxy-L-threonine:2-oxoglutarate aminotransferase | 2-Oxoglutarate + 4-(Phosphonooxy)-threonine <-> L-Glutamate + 2-Oxo-3-hydroxy-4-phosphobutanoate | cytosol | 2.6.1.52 | QQR07028_1 | -
1-Deoxy-D-xylulose-5-phosphate pyruvate-lyase (carboxylating) | H+ + Pyruvate + Glyceraldehyde3-phosphate -> CO2 + 1-deoxy-D-xylulose5-phosphate | cytosol | 2.2.1.7, 4.1.3.37 | QQR05824_1 | -

Genes: QQR07018_1, QQR07028_1, QQR05824_1